Cardiolipin Biosynthesis CL(18:1(9Z)/18:0/14:0/18:1(9Z)) (PW216099)

Organism: Homo sapiens
Category: Metabolic

Description:
Cardiolipin (CL) is an important component of the inner mitochondrial membrane where it constitutes about 20% of the total lipid composition. It is essential for the optimal function of numerous enzymes that are involved in mitochondrial energy metabolism (Wikipedia). Cardiolipin biosynthesis occurs mainly in the mitochondria, but there also exists an alternative synthesis route for CDP-diacylglycerol that takes place in the endoplasmic reticulum. This second route may supplement this pathway. All membrane-localized enzymes are coloured dark green in the image. First, dihydroxyacetone phosphate (or glycerone phosphate) from glycolysis is used by the cytosolic enzyme glycerol-3-phosphate dehydrogenase [NAD(+)] to synthesize sn-glycerol 3-phosphate. Second, the mitochondrial outer membrane enzyme glycerol-3-phosphate acyltransferase esterifies an acyl-group to the sn-1 position of sn-glycerol 3-phosphate to form 1-acyl-sn-glycerol 3-phosphate (lysophosphatidic acid or LPA). Third, the enzyme 1-acyl-sn-glycerol-3-phosphate acyltransferase converts LPA into phosphatidic acid (PA or 1,2-diacyl-sn-glycerol 3-phosphate) by esterifying an acyl-group to the sn-2 position of the glycerol backbone. PA is then transferred to the inner mitochondrial membrane to continue cardiolipin synthesis. Fourth, magnesium-dependent phosphatidate cytidylyltransferase catalyzes the conversion of PA into CDP-diacylglycerol. Fifth, CDP-diacylglycerol--glycerol-3-phosphate 3-phosphatidyltransferase synthesizes phosphatidylglycerophosphate (PGP). Sixth, phosphatidylglycerophosphatase and protein-tyrosine phosphatase dephosphorylates PGP to form phosphatidylglycerol (PG). Last, cardiolipin synthase catalyzes the synthesis of cardiolipin by transferring a phosphatidyl group from a second CDP-diacylglycerol to PG. It requires a divalent metal cation cofactor.

Proteins:
Glycerol-3-phosphate dehydrogenase [NAD(+)], cytoplasmic (GPD1, P21695); 1-Acyl-sn-glycerol-3-phosphate acyltransferase epsilon (AGPAT5, Q9NUQ2); Phosphatidate cytidylyltransferase 2 (CDS2, O95674); CDP-diacylglycerol--glycerol-3-phosphate 3-phosphatidyltransferase, mitochondrial (PGS1, Q32NB8); Phosphatidylglycerophosphatase and protein-tyrosine phosphatase 1 (PTPMT1, Q8WUK0); Cardiolipin synthase (CRLS1, Q9UJA2); Glycerol-3-phosphate acyltransferase

Genes in the diagram:
GPAM

Metabolites:
CDP-DG(14:0/18:1(9Z)); CDP-DG(18:1(9Z)/18:0); Coenzyme A; Cytidine monophosphate; Cytidine triphosphate; Dihydroxyacetone phosphate; Glycerol 3-phosphate; Hydrogen Ion; LysoPA(18:1(9Z)/0:0); NAD; NADH; Oleoyl-CoA; PA(18:1(9Z)/18:0); PG(16:0/16:0); PGP(18:1(9Z)/18:0); Phosphate; Pyrophosphate; Stearoyl-CoA; Water

Reactions among these elements:
1. Dihydroxyacetone phosphate + NADH => Glycerol 3-phosphate + NAD; catalyst: Glycerol-3-phosphate dehydrogenase [NAD(+)], cytoplasmic (GPD1)
2. Oleoyl-CoA + Glycerol 3-phosphate => Coenzyme A + LysoPA(18:1(9Z)/0:0); catalyst: Glycerol-3-phosphate acyltransferase (GPAM), glycerol-3-phosphate acyltransferase
3. LysoPA(18:1(9Z)/0:0) + Stearoyl-CoA => PA(18:1(9Z)/18:0) + Coenzyme A; catalyst: 1-Acyl-sn-glycerol-3-phosphate acyltransferase epsilon (AGPAT5)
4. Cytidine triphosphate + PA(18:1(9Z)/18:0) => Pyrophosphate + CDP-DG(18:1(9Z)/18:0); catalyst: Phosphatidate cytidylyltransferase 2 (CDS2)
5. CDP-DG(18:1(9Z)/18:0) + Glycerol 3-phosphate => PGP(18:1(9Z)/18:0) + Cytidine monophosphate; catalyst: CDP-diacylglycerol--glycerol-3-phosphate 3-phosphatidyltransferase, mitochondrial (PGS1)

References:
PMID 16678169, PMID 21173190, PMID 22409430, PMID 18238778, PMID 16460752